One subsystem of AGORA2 Leclercia adecarboxylata KY2, a genome-scale metabolic model of Leclercia adecarboxylata KY2, version 2.01: 9 reactions and 9 genes.
Reactions are grouped by the subsystem they have in other AGORA2 strains.

reaction | equation | compartment | EC | gene rule | PMID
4-amino-5-hydroxymethyl-2-methylpyrimidine synthetase | 5-amino-1-(5-phospho-D-ribosyl)imidazole + H2O → 4-Amino-5-hydroxymethyl-2-methylpyrimidine + glycolaldehyde + 0.5 O2 + phosphate | cytoplasm | - | RP28_RS02755 | -
hydroxymethylpyrimidine kinase (ATP) | 4-Amino-5-hydroxymethyl-2-methylpyrimidine + ATP → 4-Amino-2-methyl-5-phosphomethylpyrimidine + ADP + H+ | cytoplasm | 2.7.1.49 | RP28_RS14495 | -
phosphomethylpyrimidine kinase | 4-Amino-2-methyl-5-phosphomethylpyrimidine + ATP → 2-Methyl-4-amino-5-hydroxymethylpyrimidine diphosphate + ADP | cytoplasm | 2.7.4.7 | RP28_RS14495 | -
thiamine-phosphate diphosphorylase | 2-Methyl-4-amino-5-hydroxymethylpyrimidine diphosphate + 4-Methyl-5-(2-phosphoethyl)-thiazole + H+ → Diphosphate + Thiamin monophosphate | cytoplasm | 2.5.1.3 | RP28_RS02750 | -
thiamine-phosphate kinase | ATP + Thiamin monophosphate → ADP + Thiamine diphosphate | cytoplasm | 2.7.4.16 | RP28_RS21310 | -
4-amino-2-methyl-5-phosphomethylpyrimidine synthetase | 5-amino-1-(5-phospho-D-ribosyl)imidazole + H2O + NAD+ → 4-Amino-2-methyl-5-phosphomethylpyrimidine + 2 Formate + 3 H+ + NADH | cytoplasm | - | - | -
hydroxyethylthiazole kinase | 4-Methyl-5-(2-hydroxyethyl)-thiazole + ATP → 4-Methyl-5-(2-phosphoethyl)-thiazole + ADP + H+ | cytoplasm | 2.7.1.50 | RP28_RS14490 | -
thiazole phosphate synthesis | ATP + L-cysteine + 1-deoxy-D-xylulose 5-phosphate + L-tyrosine → 4-Hydroxy-benzyl alcohol + 4-Methyl-5-(2-phosphoethyl)-thiazole + L-alanine + AMP + CO2 + H2O + H+ + Diphosphate | cytoplasm | - | RP28_RS02745 and RP28_RS02740 and unknown genes and RP28_RS02735 | -
thiamine kinase | ATP + Thiamin → ADP + H+ + Thiamin monophosphate | cytoplasm | 2.7.1.89 | RP28_RS03025 | -

Genes: RP28_RS02755, RP28_RS14490, RP28_RS14495, RP28_RS02745, RP28_RS02740, RP28_RS02735, RP28_RS03025, RP28_RS21310, RP28_RS02750

Subsystem: Thiamine metabolism